Cardiolipin Biosynthesis CL(8:0/12:0/i-16:0/19:0) (SMP0227421)

Organism: Homo sapiens
Category: Metabolite Pathway / Metabolic

Summary:
Cardiolipin (CL) is an important component of the inner mitochondrial membrane where it constitutes about 20% of the total lipid composition. It is essential for the optimal function of numerous enzymes that are involved in mitochondrial energy metabolism (Wikipedia). Cardiolipin biosynthesis occurs mainly in the mitochondria, but there also exists an alternative synthesis route for CDP-diacylglycerol that takes place in the endoplasmic reticulum. This second route may supplement this pathway. All membrane-localized enzymes are coloured dark green in the image. First, dihydroxyacetone phosphate (or glycerone phosphate) from glycolysis is used by the cytosolic enzyme glycerol-3-phosphate dehydrogenase [NAD(+)] to synthesize sn-glycerol 3-phosphate. Second, the mitochondrial outer membrane enzyme glycerol-3-phosphate acyltransferase esterifies an acyl-group to the sn-1 position of sn-glycerol 3-phosphate to form 1-acyl-sn-glycerol 3-phosphate (lysophosphatidic acid or LPA). Third, the enzyme 1-acyl-sn-glycerol-3-phosphate acyltransferase converts LPA into phosphatidic acid (PA or 1,2-diacyl-sn-glycerol 3-phosphate) by esterifying an acyl-group to the sn-2 position of the glycerol backbone. PA is then transferred to the inner mitochondrial membrane to continue cardiolipin synthesis. Fourth, magnesium-dependent phosphatidate cytidylyltransferase catalyzes the conversion of PA into CDP-diacylglycerol. Fifth, CDP-diacylglycerol--glycerol-3-phosphate 3-phosphatidyltransferase synthesizes phosphatidylglycerophosphate (PGP). Sixth, phosphatidylglycerophosphatase and protein-tyrosine phosphatase dephosphorylates PGP to form phosphatidylglycerol (PG). Last, cardiolipin synthase catalyzes the synthesis of cardiolipin by transferring a phosphatidyl group from a second CDP-diacylglycerol to PG. It requires a divalent metal cation cofactor.

References:
PMID 16678169, PMID 21173190, PMID 22409430, PMID 16460752, PMID 24549054, PMID 7772607, PMID 14702039, PMID 17974005